L-phenylalanine biosynthesis I in an organism or community that the file does not name
Subsystem of bin_148 (David-Lee86/min-com-choc), a genome-scale metabolic model of an organism or community that the file does not name. It holds 3 reactions and 4 genes.

- chorismate → prephenate in the cytosol. Chorismate pyruvatemutase, no gene assigned.
- H+ + prephenate → 3-phenyl-2-oxopropanoate + H2O + CO2 in the cytosol. Prephenate hydro-lyase (decarboxylating), encoded by bin_148_contig5_89273_90037_+.
- L-phenylalanine + 2-oxoglutarate ⇌ 3-phenyl-2-oxopropanoate + L-glutamate in the cytosol. L-Phenylalanine:2-oxoglutarate aminotransferase, encoded by (bin_148_contig15_77134_77979_+) or (bin_148_contig15_77915_78337_+) or (bin_148_contig15_78340_79545_+).

Genes: bin_148_contig5_89273_90037_+, bin_148_contig15_77134_77979_+, bin_148_contig15_77915_78337_+, bin_148_contig15_78340_79545_+